Valine, leucine, and isoleucine metabolism in Enterobacter asburiae LF7a
Subsystem of AGORA 1.03 Enterobacter asburiae LF7a, a genome-scale metabolic model of Enterobacter asburiae LF7a. It holds 30 reactions and 28 genes.

- (R)-2,3-Dihydroxy-3-methylbutanoate => 3-methyl-2-oxobutanoate + Water in the cytosol. dihydroxy-acid dehydratase (2,3-dihydroxy-3-methylbutanoate) (EC 4.2.1.9), encoded by 640513.3.peg.4438.
- 3-Carboxy-3-hydroxy-4-methylpentanoate + Coenzyme A + proton <=> 3-methyl-2-oxobutanoate + Acetyl-CoA + Water in the cytosol. 3-methyl-2-oxobutanoate synthase, encoded by 640513.3.peg.3543 or 640513.3.peg.838.
- 3-methyl-2-oxobutanoate + Coenzyme A + Nicotinamide adenine dinucleotide => carbon dioxide + isobutyryl-CoA(4-) + Nicotinamide adenine dinucleotide - reduced in the cytosol. 2-oxoisovalerate dehydrogenase (acylating; 3-methyl-2-oxobutanoate) (EC 1.2.1.25), no gene assigned.
- 2 isobutyryl-CoA(4-) + O2 => 2 2-Methylprop-2-enoyl-CoA + 2 Water in the cytosol. acyl-CoA dehydrogenase (Isobutiryl-CoA) (EC 1.3.99.2), encoded by g.27062.CDS.733.
- 2-Oxoglutarate + L-valine <=> 3-methyl-2-oxobutanoate + L-glutamate(1-) in the cytosol. Valine Transaminase (EC 2.6.1.42, 2.6.1.6), encoded by 640513.3.peg.4439.
- pyruvate + L-valine <=> 3-methyl-2-oxobutanoate + L-alanine in the cytosol. Valine-pyruvate aminotransferase, reversible (EC 2.6.1.66), encoded by 640513.3.peg.327.
- 2-Oxoglutarate + L-isoleucine <=> 3-methyl-2-oxopentanoate + L-glutamate(1-) in the cytosol. Isoleucine Transaminase (EC 2.6.1.42), encoded by 640513.3.peg.4439.
- 3-methyl-2-oxopentanoate + Coenzyme A + Nicotinamide adenine dinucleotide => 2-methylbutanoyl-CoA(4-) + carbon dioxide + Nicotinamide adenine dinucleotide - reduced in the cytosol. 2-oxoisovalerate dehydrogenase (acylating; 3-methyl-2-oxopentanoate) (EC 1.2.1, 1.2.1.25), no gene assigned.
- 2 2-methylbutanoyl-CoA(4-) + O2 => 2 2-methylcrotonoyl-CoA(4-) + 2 Water in the cytosol. (S)-2-methylbutanoyl-CoA:oxygen 2,3-oxidoreductase (EC 1.3.99.2), encoded by g.27062.CDS.733.
- 2-Oxoglutarate + L-leucine <=> 4-methyl-2-oxopentanoate + L-glutamate(1-) in the cytosol. Leucine Transaminase (EC 2.6.1.42, 2.6.1.6, 2.6.1.67), encoded by 640513.3.peg.4439.
- 4-methyl-2-oxopentanoate + Coenzyme A + Nicotinamide adenine dinucleotide <=> carbon dioxide + Isovaleryl-CoA + Nicotinamide adenine dinucleotide - reduced in the cytosol. 2-oxoisovalerate dehydrogenase (acylating; 4-methyl-2-oxopentaoate) (EC 1.2.1, 1.2.1.25), encoded by unknown gene.
- 3-hydroxy-2-methylpropanoate + Nicotinamide adenine dinucleotide => 2-methyl-3-oxopropanoate + proton + Nicotinamide adenine dinucleotide - reduced in the cytosol. 3 hydroxyisobutyrate dehydrogenase, encoded by g.27062.CDS.3019 or g.27062.CDS.4133.
- 2-methyl-3-oxopropanoate + Coenzyme A + Nicotinamide adenine dinucleotide => carbon dioxide + Nicotinamide adenine dinucleotide - reduced + Propanoyl-CoA in the cytosol. methylmalonate-semialdehyde dehydrogenase (EC 1.2.1.27), encoded by g.27062.CDS.3039.
- 3-Carboxy-2-hydroxy-4-methylpentanoate + Nicotinamide adenine dinucleotide <=> 3-Carboxy-4-methyl-2-oxopentanoate + proton + Nicotinamide adenine dinucleotide - reduced in the cytosol. 3-isopropylmalate dehydrogenase (EC 1.1.1.85), encoded by 640513.3.peg.837.
- 3-Carboxy-4-methyl-2-oxopentanoate + proton => 4-methyl-2-oxopentanoate + carbon dioxide in the cytosol. 2-Oxo-4-methyl-3-carboxypentanoate decarboxylation (EC 1.1.1.85), encoded by g.27062.CDS.503.
- 3-Carboxy-2-hydroxy-4-methylpentanoate <=> 2-Isopropylmaleate + Water in the cytosol. 3-isopropylmalate dehydratase (EC 4.2.1.33), encoded by 640513.3.peg.835 or 640513.3.peg.836.
- 2-Isopropylmaleate + Water <=> 3-Carboxy-3-hydroxy-4-methylpentanoate in the cytosol. 2-isopropylmalate hydratase (EC 4.2.1.33), encoded by g.27062.CDS.772 or g.27062.CDS.464 or (g.27062.CDS.772 and g.27062.CDS.464).
- (R)-2,3-Dihydroxy-3-methylbutanoate + Nicotinamide adenine dinucleotide phosphate <=> (S)-2-Acetolactate + proton + Nicotinamide adenine dinucleotide phosphate - reduced in the cytosol. ketol-acid reductoisomerase (2,3-dihydroxy-3-methylbutanoate) (EC 1.1.1.383, 1.1.1.86), encoded by 640513.3.peg.4435.
- (S)-2-Acetolactate + Thiamine diphosphate <=> Hydroxy ethyl Thiamin diphosphate + pyruvate in the cytosol. 2-Acetolactate pyruvate-lyase (carboxylating) (EC 2.2.1.6), encoded by 640513.3.peg.192 or 640513.3.peg.193 or 640513.3.peg.4440 or 640513.3.peg.4441 or 640513.3.peg.840 or 640513.3.peg.841.
- 2-Oxobutanoate + Hydroxy ethyl Thiamin diphosphate <=> (S)-2-Aceto-2-hydroxybutanoate + Thiamine diphosphate in the cytosol. (S)-2-Aceto-2-hydroxybutanoate pyruvate-lyase (carboxylating), encoded by 640513.3.peg.192 or 640513.3.peg.193 or 640513.3.peg.4440 or 640513.3.peg.4441 or 640513.3.peg.840 or 640513.3.peg.841.
- (S)-2-Aceto-2-hydroxybutanoate <=> (R)-3-Hydroxy-3-methyl-2-oxopentanoate in the cytosol. (S)-2-Aceto-2-hydroxybutanoate isomerase, encoded by g.27062.CDS.4475 or g.27062.CDS.4475.
- (R)-2,3-Dihydroxy-3-methylpentanoate + Nicotinamide adenine dinucleotide phosphate <=> (R)-3-Hydroxy-3-methyl-2-oxopentanoate + proton + Nicotinamide adenine dinucleotide phosphate - reduced in the cytosol. (R)-2,3-Dihydroxy-3-methylpentanoate:NADP+ oxidoreductase, encoded by g.27062.CDS.4475 or g.27062.CDS.4475.
- (S)-2-Aceto-2-hydroxybutanoate + proton + Nicotinamide adenine dinucleotide phosphate - reduced <=> (R)-2,3-Dihydroxy-3-methylpentanoate + Nicotinamide adenine dinucleotide phosphate in the cytosol. ketol-acid reductoisomerase (2-Acetolactate) (EC 1.1.1.86), encoded by 640513.3.peg.4435.
- (R)-2,3-Dihydroxy-3-methylpentanoate => 3-methyl-2-oxopentanoate + Water in the cytosol. Dihydroxy-acid dehydratase (2,3-dihydroxy-3-methylpentanoate) (EC 4.2.1.9), encoded by 640513.3.peg.4438.
- proton + pyruvate + Thiamine diphosphate => carbon dioxide + Hydroxy ethyl Thiamin diphosphate in the cytosol. pyruvatethiamin diphosphate acetaldehydetransferase, encoded by 640513.3.peg.192 or 640513.3.peg.193 or 640513.3.peg.4440 or 640513.3.peg.4441 or 640513.3.peg.840 or 640513.3.peg.841.
- S-Acetyldihydrolipoamide + Thiamine diphosphate => Hydroxy ethyl Thiamin diphosphate + lipoamide in the cytosol. Lipoamide synthase, encoded by g.27062.CDS.485.
- (S)-2-Acetolactate <=> 2-Oxo-3-hydroxyisovalerate in the cytosol. (S)-2-Acetolactate isomerase, encoded by g.27062.CDS.4475.
- (R)-2,3-Dihydroxy-3-methylbutanoate + Nicotinamide adenine dinucleotide phosphate <=> 2-Oxo-3-hydroxyisovalerate + proton + Nicotinamide adenine dinucleotide phosphate - reduced in the cytosol. ketol-acid reductoisomerase (2,3-dihydroxy-3-methylbutanoate), encoded by 640513.3.peg.4435.
- 2-methylacetoacetyl-CoA(4-) + Coenzyme A => Acetyl-CoA + Propanoyl-CoA in the cytosol. 2-Methylacetyl-CoA thiolase (EC 2.3.1.16, 2.3.1.9), encoded by g.27062.CDS.4635 or g.27062.CDS.3633 or g.27062.CDS.3102 or g.27062.CDS.2722.
- Coenzyme A + 3-oxopropanoate + Nicotinamide adenine dinucleotide => Acetyl-CoA + carbon dioxide + Nicotinamide adenine dinucleotide - reduced in the cytosol. methylmalonate-semialdehyde dehydrogenase (malonic semialdehyde) (EC 1.2.1, 1.2.1.18, 1.2.1.27), encoded by g.27062.CDS.3039.

Genes: g.27062.CDS.4475, 640513.3.peg.3543, 640513.3.peg.838, 640513.3.peg.192, 640513.3.peg.193, 640513.3.peg.4440, 640513.3.peg.4441, 640513.3.peg.840, 640513.3.peg.841, g.27062.CDS.733, 640513.3.peg.4438, g.27062.CDS.3019, g.27062.CDS.4133, 640513.3.peg.4439, 640513.3.peg.837, 640513.3.peg.835, 640513.3.peg.836, g.27062.CDS.772, g.27062.CDS.464, 640513.3.peg.4435, g.27062.CDS.485, g.27062.CDS.4635, g.27062.CDS.3633, g.27062.CDS.3102, g.27062.CDS.2722, g.27062.CDS.3039, g.27062.CDS.503, 640513.3.peg.327